Phenylalanine, tyrosine and tryptophan biosynthesis in Polynucleobacter necessarius subsp. asymbioticus (strain DSM 18221 / CIP 109841 / QLW-P1DMWA-1)
Subsystem of Path2Models BMID000000140224, a genome-scale metabolic model of Polynucleobacter necessarius subsp. asymbioticus (strain DSM 18221 / CIP 109841 / QLW-P1DMWA-1). It holds 31 reactions and 18 genes.
The model assigns no subsystems; reactions are grouped by the KEGG pathway of their KEGG reaction, so a group may be only a fragment of its pathway. Arrows are two-way because the pipeline did not curate directions.

1. L-serine hydro-lyase [adding 1-C-(indol-3-yl)glycerol 3-phosphate; L-tryptophan and glyceraldehyde-3-phosphate-forming], EC 4.2.1.20
   H2O + D-glyceraldehyde 3-phosphate + L-tryptophan zwitterion ⇌ L-serine + (1S,2R)-1-C-(indol-3-yl)glycerol 3-phosphate(2-)  (intracellular)
   Genes: trpB [Pnuc_0772] or trpA [Pnuc_0773]

2. (1S,2R)-1-C-(indol-3-yl)glycerol 3-phosphate D-glyceraldehyde-3-phosphate-lyase, EC 4.1.2.8, 4.2.1.20
   indole + D-glyceraldehyde 3-phosphate ⇌ (1S,2R)-1-C-(indol-3-yl)glycerol 3-phosphate(2-)  (intracellular)
   Genes: trpA [Pnuc_0773]

3. 1-(2-Carboxyphenylamino)-1-deoxy-D-ribulose-5-phosphate carboxy-lyase(cyclizing), EC 4.1.1.48
   H(+) + 1-(2-carboxylatophenylamino)-1-deoxy-D-ribulose 5-phosphate(3-) ⇌ CO(2) + H2O + (1S,2R)-1-C-(indol-3-yl)glycerol 3-phosphate(2-)  (intracellular)
   Genes: trpC [Pnuc_0145]

4. prephenate hydro-lyase (decarboxylating; phenylpyruvate-forming), EC 1.3.1.12, 4.2.1.51, 4.2.1.91
   H(+) + prephenate ⇌ CO(2) + H2O + keto-phenylpyruvate  (intracellular)
   Genes: pheA [Pnuc_0495]

5. L-arogenate hydro-lyase (decarboxylating; L-phenylalanine-forming), EC 4.2.1.51, 4.2.1.91
   H(+) + L-arogenate(1-) ⇌ CO(2) + H2O + L-phenylalanine  (intracellular)
   Genes: pheA [Pnuc_0495]

6. Prephenate:NAD+ oxidoreductase(decarboxylating), EC 1.3.1.12, 1.3.1.43, 1.3.1.52
   prephenate + NAD(+) ⇌ NADH(2-) + CO(2) + 3-(4-hydroxyphenyl)pyruvate  (intracellular)
   Genes: PNUC_RS02595 [Pnuc_0497]

7. L-tyrosine:2-oxoglutarate aminotransferase, EC 2.6.1.1, 2.6.1.5, 2.6.1.57, 2.6.1.9
   2-oxoglutarate + L-tyrosine zwitterion ⇌ 3-(4-hydroxyphenyl)pyruvate + L-glutamate  (intracellular)
   Genes: hisC [Pnuc_0108] or hisC [Pnuc_0496] or PNUC_RS07820 [Pnuc_1496]

8. Prephenate:NADP+ oxidoreductase(decarboxylating), EC 1.3.1.13, 1.3.1.43
   CO(2) + 3-(4-hydroxyphenyl)pyruvate + NADPH ⇌ NADP(+) + prephenate  (intracellular)
   Genes: PNUC_RS02595 [Pnuc_0497]

9. Shikimate:NADP+ 3-oxidoreductase, EC 1.1.1.25, 1.1.1.282
   H(+) + NADPH + 3-Dehydroshikimate ⇌ NADP(+) + shikimate  (intracellular)
   Genes: aroE [Pnuc_0217]

10. ATP:shikimate 3-phosphotransferase, EC 2.7.1.71
   H(+) + 3-phosphoshikimate + ADP ⇌ ATP + shikimate  (intracellular)
   Genes: PNUC_RS00500 [Pnuc_0089]

11. Shikimate:pyrroloquinoline-quinone 3-oxidoreductase, EC 1.1.5.8, 1.1.99.25
   3-Dehydroshikimate + pyrroloquinoline quinol(3-) ⇌ pyrroloquinoline quinone + shikimate  (intracellular)
   Genes: aroE [Pnuc_0217]

12. shikimate:NAD+ 3-oxidoreductase, EC 1.1.1.-, 1.1.1.25, 1.1.1.282
   H(+) + NADH(2-) + 3-Dehydroshikimate ⇌ shikimate + NAD(+)  (intracellular)
   Genes: aroE [Pnuc_0217]

13. L-phenylalanine:NAD+ oxidoreductase (deaminating), EC 1.4.1.20, 1.4.1.9
   H2O + NAD(+) + L-phenylalanine ⇌ H(+) + NADH(2-) + NH4(+) + keto-phenylpyruvate  (intracellular)
   Genes: hisC [Pnuc_0108] or hisC [Pnuc_0496] or PNUC_RS07820 [Pnuc_1496]

14. chorismate pyruvate-lyase (amino-accepting; anthranilate-forming), EC 4.1.3.27
   H(+) + anthranilate + H2O + pyruvate ⇌ NH4(+) + chorismate(2-)  (intracellular)
   Genes: PNUC_RS00800 [Pnuc_0147] or trpE [Pnuc_0148]

15. 5-O-(1-Carboxyvinyl)-3-phosphoshikimate phosphate-lyase (chorismate-forming), EC 4.2.3.5
   chorismate(2-) + phosphate ⇌ 5-O-(1-carboxylatovinyl)-3-phosphonatoshikimate  (intracellular)
   Genes: aroC [Pnuc_0977]

16. Phosphoenolpyruvate:3-phosphoshikimate 5-O-(1-carboxyvinyl)-transferase, EC 2.5.1.19
   3-phosphoshikimate + phosphoenolpyruvate ⇌ 5-O-(1-carboxylatovinyl)-3-phosphonatoshikimate + phosphate  (intracellular)
   Genes: aroA [Pnuc_0498]

17. Chorismate pyruvate-lyase (amino-accepting), EC 4.1.3.27
   H(+) + anthranilate + pyruvate + L-glutamate ⇌ chorismate(2-) + L-glutamine zwitterion  (intracellular)
   Genes: PNUC_RS00800 [Pnuc_0147] or trpE [Pnuc_0148]

18. Chorismate pyruvatemutase, EC 5.4.99.5
   chorismate(2-) ⇌ prephenate  (intracellular)
   Genes: pheA [Pnuc_0495]

19. L-arogenate:2-oxoglutarate aminotransferase, EC 2.6.1.57, 2.6.1.78
   oxaloacetate + L-arogenate(1-) ⇌ L-aspartate(1-) + prephenate  (intracellular)
   Genes: PNUC_RS07820 [Pnuc_1496]

20. L-arogenate:2-oxoglutarate aminotransferase, EC 2.6.1.79
   2-oxoglutarate + L-arogenate(1-) ⇌ prephenate + L-glutamate  (intracellular)
   Genes: PNUC_RS07820 [Pnuc_1496]

21. L-Phenylalanine:2-oxoglutarate aminotransferase, EC 2.6.1.1, 2.6.1.24, 2.6.1.42, 2.6.1.5, 2.6.1.57, 2.6.1.58, 2.6.1.60, 2.6.1.7, 2.6.1.9
   2-oxoglutarate + L-phenylalanine ⇌ keto-phenylpyruvate + L-glutamate  (intracellular)
   Genes: PNUC_RS07820 [Pnuc_1496] or hisC [Pnuc_0108] or hisC [Pnuc_0496]

22. L-Phenylalanine:oxygen oxidoreductase (deaminating), EC 1.4.3.2
   H2O + dioxygen + L-phenylalanine ⇌ NH4(+) + keto-phenylpyruvate + hydrogen peroxide  (intracellular)
   Genes: hisC [Pnuc_0108] or hisC [Pnuc_0496] or PNUC_RS07820 [Pnuc_1496]

23. L-Tyrosine:oxygen oxidoreductase (deaminating), EC 1.4.3.2
   H(+) + H2O + dioxygen + L-tyrosine zwitterion ⇌ H(+) + NH4(+) + 3-(4-hydroxyphenyl)pyruvate + hydrogen peroxide  (intracellular)
   Genes: hisC [Pnuc_0108] or hisC [Pnuc_0496] or PNUC_RS07820 [Pnuc_1496]

24. L-tyrosine:pyruvate aminotransferase, EC 2.6.1.58
   pyruvate + L-tyrosine zwitterion ⇌ 3-(4-hydroxyphenyl)pyruvate + L-alanine zwitterion  (intracellular)
   Genes: hisC [Pnuc_0108] or hisC [Pnuc_0496] or PNUC_RS07820 [Pnuc_1496]

25. L-phenylalanine:pyruvate aminotransferase, EC 2.6.1.58
   pyruvate + L-phenylalanine ⇌ keto-phenylpyruvate + L-alanine zwitterion  (intracellular)
   Genes: hisC [Pnuc_0108] or hisC [Pnuc_0496] or PNUC_RS07820 [Pnuc_1496]

26. L-serine hydro-lyase (adding indole; L-tryptophan-forming), EC 4.2.1.122, 4.2.1.20
   H2O + L-tryptophan zwitterion ⇌ indole + L-serine  (intracellular)
   Genes: trpB [Pnuc_0772] or trpA [Pnuc_0773]

27. Phosphoenolpyruvate:D-erythrose-4-phosphate C-(1-carboxyvinyl)transferase (phosphate hydrolysing, 2-carboxy-2-oxoethyl-forming), EC 2.5.1.54, 4.1.2.15
   H2O + D-erythrose 4-phosphate(2-) + phosphoenolpyruvate ⇌ 7-phospho-2-dehydro-3-deoxy-D-arabino-heptonate + phosphate  (intracellular)
   Genes: PNUC_RS09240 [Pnuc_1779]

28. 2-Dehydro-3-deoxy-D-arabino-heptonate 7-phosphate phosphate-lyase (cyclyzing), EC 4.2.3.4, 4.6.1.3
   (-)-3-dehydroquinate + phosphate ⇌ 7-phospho-2-dehydro-3-deoxy-D-arabino-heptonate  (intracellular)
   Genes: aroB [Pnuc_0088]

29. N-(5-Phospho-D-ribosyl)anthranilate:pyrophosphate phosphoribosyl-transferase, EC 2.4.2.18
   anthranilate + 5-phosphoribosyl diphosphate ⇌ diphosphate(3-) + N-(5-phosphonato-beta-D-ribosyl)anthranilate  (intracellular)
   Genes: trpD [Pnuc_0146]

30. N-(5-Phospho-beta-D-ribosyl)anthranilate ketol-isomerase, EC 5.3.1.24
   N-(5-phosphonato-beta-D-ribosyl)anthranilate ⇌ 1-(2-carboxylatophenylamino)-1-deoxy-D-ribulose 5-phosphate(3-)  (intracellular)
   Genes: PNUC_RS04020 [Pnuc_0771]

31. 3-Dehydroquinate hydro-lyase, EC 4.2.1.10
   H2O + 3-Dehydroshikimate ⇌ (-)-3-dehydroquinate  (intracellular)
   Genes: aroQ [Pnuc_0211]

Genes: trpB, trpA, hisC, PNUC_RS07820, PNUC_RS09240, aroC, trpC, PNUC_RS04020, trpD, PNUC_RS00800, trpE, pheA, PNUC_RS02595, aroA, PNUC_RS00500, aroE, aroQ, aroB